Sphingolipid metabolism in an organism or community that the file does not name
Subsystem of AalgeraePRA109 (maureencarey/paradigm), a genome-scale metabolic model of an organism or community that the file does not name. It holds 3 reactions and 3 genes.
The model file names no subsystems; reactions are grouped by the subsystem or pathway that their identifiers have in BiGG, VMH, KEGG or MetaCyc, so a group may be only a fragment of its pathway.

- H+ + Palmitoyl-CoA (n-C16:0CoA) + L-Serine => 3 Dehydrosphinganine + CO2 + Coenzyme A in the cytosol. Serine C palmitoyltransferase (EC 2.3.1.50), encoded by (H311_04244-t26_1-p1 and H311_04564-t26_1-p1) or H311_04564-t26_1-p1.
- Ceramide 2 Phytosphingosinen C240 + H+ + Nicotinamide adenine dinucleotide phosphate - reduced + O2 => Ceramide 3 Phytosphingosinen C240OH + H2O + Nicotinamide adenine dinucleotide phosphate in the cytosol. Ceramide 3 synthase  24C, encoded by H311_02676-t26_1-p1.
- Ceramide 2 Phytosphingosinen C260 + H+ + Nicotinamide adenine dinucleotide phosphate - reduced + O2 => Ceramide 3 Phytosphingosinen C260OH + H2O + Nicotinamide adenine dinucleotide phosphate in the cytosol. Ceramide 3 synthase  26C, encoded by H311_02676-t26_1-p1.

Genes: H311_04244-t26_1-p1, H311_04564-t26_1-p1, H311_02676-t26_1-p1